Gut microbiome atlas model msp_0025: Phenylalanine metabolism
Organism: Akkermansia muciniphila (metagenomic species pangenome msp_0025)
6 reactions.
The model file names no subsystems; reactions are grouped by the subsystem or pathway that their identifiers have in BiGG, VMH, KEGG or MetaCyc, so a group may be only a fragment of its pathway.

- 2-Oxoglutarate + L-Phenylalanine <=> L-Glutamate + Phenylpyruvate in the cytosol. L-Phenylalanine:2-oxoglutarate aminotransferase (EC 2.6.1.1, 2.6.1.1, 2.6.1.9, 2.6.1.5, 2.6.1.57, 2.6.1.58, 2.6.1.9), no gene assigned.
- NADH + H+ + (E)-Cinnamate => NAD + Phenylpropanoate in the cytosol. Phenylpropanoate:NAD+ delta2-oxidoreductase (EC 1.3.1.31), no gene assigned.
- NADH + O2 + H+ + Phenylpropanoate => NAD + cis-3-(3-carboxyethyl)-3,5-cyclohexadiene-1,2-diol in the cytosol. 3-phenylpropanoate,NADH:oxygen oxidoreductase (2,3-hydroxylating) (EC 1.14.12.19, 1.14.12.-), no gene assigned.
- H2O + H+ + 2-Phenylacetamide <=> NH3 + PACT in the cytosol. 2-phenylacetamide amidohydrolase (EC 3.5.1.4), no gene assigned.
- ATP + CoA + PACT => PPi + AMP + Phenylacetyl-CoA in the cytosol. Phenylacetate:CoA ligase (EC 6.2.1.30), no gene assigned.
- NADH + O2 + H+ + (E)-Cinnamate => NAD + cis-3-(3-Carboxyethenyl)-3,5-cyclohexadiene-1,2-diol in the cytosol. trans-Cinnamate,NADH:oxygen oxidoreductase (2,3-hydroxylating) (EC 1.14.12.19, 1.14.12.-), no gene assigned.